AGORA2 Escherichia coli O91 H21 str B2F1: Glycerophospholipid metabolism (part 2 of 2)
Organism: Escherichia coli O91 H21 str B2F1
190 reactions and 28 genes.

- Water + Phosphatidylglycerophosphate (14-methyl-hexadecanoyl, anteiso-C17) -> Phosphatidylglycerol (14-methyl-hexadecanoyl, anteiso-C17) + hydrogenphosphate in the cytosol. anteisoheptadecanoyl-Phosphatidylglycerophosphate phosphohydrolase (EC 3.1.3.27), encoded by KEO_RS0102655 or KEO_RS0118325.
- CDP-1,2-dianteisoheptadecanoylglycerol (14-methyl-hexadecanoyl, anteiso-C17) + L-serine -> CMP + proton + Phosphatidylserine (14-methyl-hexadecanoyl, anteiso-C17) in the cytosol. anteisoheptadecanoyl-CDPdiacylglycerol-serine O-phosphatidyltransferase (EC 2.7.8.8), encoded by KEO_RS0111150.
- proton + Phosphatidylserine (14-methyl-hexadecanoyl, anteiso-C17) -> Carbon dioxide + Phosphatidylethanolamine (14-methyl-hexadecanoyl, anteiso-C17) in the cytosol. anteisoheptadecanoyl-phosphatidylserine decarboxylase (EC 4.1.1.65), encoded by KEO_RS0110695.
- Glycerol 3-phosphate + proton + fa1coa,Iso-C14:0 CoA Isotetradecanoyl-CoA -> 1-isotetradecanoyl-sn-glycerol 3-phosphate (12-methyl-tridecanoyl, iso-C14) + Coenzyme A in the cytosol. isotetradecanoyl-glycerol-3-phosphate O-acyltransferase (EC 2.3.1.15), encoded by KEO_RS0104860 or (KEO_RS0110270 and KEO_RS0124295).
- 1-isotetradecanoyl-sn-glycerol 3-phosphate (12-methyl-tridecanoyl, iso-C14) + fa1coa,Iso-C14:0 CoA Isotetradecanoyl-CoA -> Coenzyme A + proton + 1,2-diisotetradecanoyl-sn-glycerol 3-phosphate (12-methyl-tridecanoyl, iso-C14) in the cytosol. isotetradecanoyl-1-acylglycerol-3-phosphate O-acyltransferase (EC 2.3.1.51), encoded by KEO_RS0110455.
- CTP + proton + 1,2-diisotetradecanoyl-sn-glycerol 3-phosphate (12-methyl-tridecanoyl, iso-C14) -> CDP-1,2-diisotetradecanoylglycerol (12-methyl-tridecanoyl, iso-C14) + Diphosphate in the cytosol. isotetradecanoyl-phosphatidate cytidylyltransferase (EC 2.7.7.41), encoded by KEO_RS0100105 or KEO_RS0118725.
- CDP-1,2-diisotetradecanoylglycerol (12-methyl-tridecanoyl, iso-C14) + Glycerol 3-phosphate -> CMP + proton + Phosphatidylglycerophosphate (12-methyltridecanoyl, iso-C14) in the cytosol. isotetradecanoyl-CDPdiacylglycerolsn-glycerol-3-phosphate 3-phosphatidyltransferase (EC 2.7.8.5), encoded by KEO_RS0114410 or KEO_RS0100110.
- Water + Phosphatidylglycerophosphate (12-methyltridecanoyl, iso-C14) -> Phosphatidylglycerol (12-methyltridecanoyl, iso-C14) + hydrogenphosphate in the cytosol. isotetradecanoyl-Phosphatidylglycerophosphate phosphohydrolase (EC 3.1.3.27), encoded by KEO_RS0102655 or KEO_RS0118325.
- CDP-1,2-diisotetradecanoylglycerol (12-methyl-tridecanoyl, iso-C14) + L-serine -> CMP + proton + Phosphatidylserine (12-methyl-tridecanoyl, iso-C14) in the cytosol. isotetradecanoyl-CDPdiacylglycerol-serine O-phosphatidyltransferase (EC 2.7.8.8), encoded by KEO_RS0111150.
- proton + Phosphatidylserine (12-methyl-tridecanoyl, iso-C14) -> Carbon dioxide + Phosphatidylethanolamine (12-methyl-tridecanoyl, iso-C14) in the cytosol. isotetradecanoyl-phosphatidylserine decarboxylase (EC 4.1.1.65), encoded by KEO_RS0110695.
- Glycerol 3-phosphate + proton + fa3coa,Iso-C15:0 CoA Isopentadecanoyl-CoA -> 1-isopentadecanoyl-sn-glycerol 3-phosphate (13-methyl-tetradecanoyl, iso-C15) + Coenzyme A in the cytosol. isopentadecanoyl-glycerol-3-phosphate O-acyltransferase (EC 2.3.1.15), encoded by KEO_RS0104860 or (KEO_RS0110270 and KEO_RS0124295).
- 1-isopentadecanoyl-sn-glycerol 3-phosphate (13-methyl-tetradecanoyl, iso-C15) + fa3coa,Iso-C15:0 CoA Isopentadecanoyl-CoA -> Coenzyme A + proton + 1,2-diisopentadecanoyl-sn-glycerol 3-phosphate (13-methyl-tetradecanoyl, iso-C15) in the cytosol. isopentadecanoyl-1-acylglycerol-3-phosphate O-acyltransferase (EC 2.3.1.51), encoded by KEO_RS0110455.
- CTP + proton + 1,2-diisopentadecanoyl-sn-glycerol 3-phosphate (13-methyl-tetradecanoyl, iso-C15) -> CDP-1,2-diisopentadecanoylglycerol (13-methyl-tetradecanoyl, iso-C15) + Diphosphate in the cytosol. isopentadecanoyl-phosphatidate cytidylyltransferase (EC 2.7.7.41), encoded by KEO_RS0100105 or KEO_RS0118725.
- CDP-1,2-diisopentadecanoylglycerol (13-methyl-tetradecanoyl, iso-C15) + Glycerol 3-phosphate -> CMP + proton + Phosphatidylglycerophosphate (13-methyltetradecanoyl, iso-C15) in the cytosol. isopentadecanoyl-CDPdiacylglycerolsn-glycerol-3-phosphate 3-phosphatidyltransferase (EC 2.7.8.5), encoded by KEO_RS0100110 or KEO_RS0114410.
- Water + Phosphatidylglycerophosphate (13-methyltetradecanoyl, iso-C15) -> Phosphatidylglycerol (13-methyltetradecanoyl, iso-C15) + hydrogenphosphate in the cytosol. isopentadecanoyl-Phosphatidylglycerophosphate phosphohydrolase (EC 3.1.3.27), encoded by KEO_RS0102655 or KEO_RS0118325.
- CDP-1,2-diisopentadecanoylglycerol (13-methyl-tetradecanoyl, iso-C15) + L-serine -> CMP + proton + Phosphatidylserine (13-methyl-tetradecanoyl, iso-C15) in the cytosol. isopentadecanoyl-CDPdiacylglycerol-serine O-phosphatidyltransferase (EC 2.7.8.8), encoded by KEO_RS0111150.
- proton + Phosphatidylserine (13-methyl-tetradecanoyl, iso-C15) -> Carbon dioxide + Phosphatidylethanolamine (13-methyl-tetradecanoyl, iso-C15) in the cytosol. isopentadecanoyl-phosphatidylserine decarboxylase (EC 4.1.1.65), encoded by KEO_RS0110695.
- Glycerol 3-phosphate + proton + fa6coa,Iso-C16:0 CoA Isohexadecanoyl-CoA -> 1-isohexadecanoyl-sn-glycerol 3-phosphate (14-methyl-pentadecanoyl, iso-C16) + Coenzyme A in the cytosol. isohexadecanoyl-glycerol-3-phosphate O-acyltransferase (EC 2.3.1.15), encoded by KEO_RS0104860 or (KEO_RS0124295 and KEO_RS0110270).
- 1-isohexadecanoyl-sn-glycerol 3-phosphate (14-methyl-pentadecanoyl, iso-C16) + fa6coa,Iso-C16:0 CoA Isohexadecanoyl-CoA -> Coenzyme A + proton + 1,2-diisohexadecanoyl-sn-glycerol 3-phosphate (14-methyl-pentadecanoyl, iso-C16) in the cytosol. isohexadecanoyl-1-acylglycerol-3-phosphate O-acyltransferase (EC 2.3.1.51), encoded by KEO_RS0110455.
- CTP + proton + 1,2-diisohexadecanoyl-sn-glycerol 3-phosphate (14-methyl-pentadecanoyl, iso-C16) -> CDP-1,2-diisohexadecanoylglycerol (14-methyl-pentadecanoyl, iso-C16) + Diphosphate in the cytosol. isohexadecanoyl-phosphatidate cytidylyltransferase (EC 2.7.7.41), encoded by KEO_RS0118725 or KEO_RS0100105.
- CDP-1,2-diisohexadecanoylglycerol (14-methyl-pentadecanoyl, iso-C16) + Glycerol 3-phosphate -> CMP + proton + Phosphatidylglycerophosphate (14-methylpentadecanoyl, iso-C16) in the cytosol. isohexadecanoyl-CDPdiacylglycerolsn-glycerol-3-phosphate 3-phosphatidyltransferase (EC 2.7.8.5), encoded by KEO_RS0100110 or KEO_RS0114410.
- Water + Phosphatidylglycerophosphate (14-methylpentadecanoyl, iso-C16) -> Phosphatidylglycerol (14-methylpentadecanoyl, iso-C16) + hydrogenphosphate in the cytosol. isohexadecanoyl-Phosphatidylglycerophosphate phosphohydrolase (EC 3.1.3.27), encoded by KEO_RS0102655 or KEO_RS0118325.
- CDP-1,2-diisohexadecanoylglycerol (14-methyl-pentadecanoyl, iso-C16) + L-serine -> CMP + proton + Phosphatidylserine (14-methyl-pentadecanoyl, iso-C16) in the cytosol. isohexadecanoyl-CDPdiacylglycerol-serine O-phosphatidyltransferase (EC 2.7.8.8), encoded by KEO_RS0111150.
- proton + Phosphatidylserine (14-methyl-pentadecanoyl, iso-C16) -> Carbon dioxide + Phosphatidylethanolamine (14-methyl-pentadecanoyl, iso-C16) in the cytosol. isohexadecanoyl-phosphatidylserine decarboxylase (EC 4.1.1.65), encoded by KEO_RS0110695.
- Glycerol 3-phosphate + fa11coa, Iso-C17:0 CoA Isoheptadecanoyl-CoA -> 1-isoheptadecanoyl-sn-glycerol 3-phosphate (15-methyl-hexadecanoyl, iso-C17) + Coenzyme A in the cytosol. isoheptadecanoyl-glycerol-3-phosphate O-acyltransferase (EC 2.3.1.15), encoded by KEO_RS0104860 or (KEO_RS0110270 and KEO_RS0124295).
- 1-isoheptadecanoyl-sn-glycerol 3-phosphate (15-methyl-hexadecanoyl, iso-C17) + fa11coa, Iso-C17:0 CoA Isoheptadecanoyl-CoA -> Coenzyme A + 1,2-diisoheptadecanoyl-sn-glycerol 3-phosphate (15-methyl-hexadecanoyl, iso-C17) in the cytosol. isoheptadecanoyl-1-acylglycerol-3-phosphate O-acyltransferase (EC 2.3.1.51), encoded by KEO_RS0110455.
- CTP + proton + 1,2-diisoheptadecanoyl-sn-glycerol 3-phosphate (15-methyl-hexadecanoyl, iso-C17) -> CDP-1,2-diisoheptadecanoylglycerol (15-methyl-hexadecanoyl, iso-C17) + Diphosphate in the cytosol. isoheptadecanoyl-phosphatidate cytidylyltransferase (EC 2.7.7.41), encoded by KEO_RS0118725 or KEO_RS0100105.
- CDP-1,2-diisoheptadecanoylglycerol (15-methyl-hexadecanoyl, iso-C17) + Glycerol 3-phosphate -> CMP + proton + Phosphatidylglycerophosphate (15-methyl-hexadecanoyl, iso-C17) in the cytosol. isoheptadecanoyl-CDPdiacylglycerolsn-glycerol-3-phosphate 3-phosphatidyltransferase (EC 2.7.8.5), encoded by KEO_RS0100110 or KEO_RS0114410.
- Water + Phosphatidylglycerophosphate (15-methyl-hexadecanoyl, iso-C17) -> Phosphatidylglycerol (15-methyl-hexadecanoyl, iso-C17) + hydrogenphosphate in the cytosol. isoheptadecanoyl-Phosphatidylglycerophosphate phosphohydrolase (EC 3.1.3.27), encoded by KEO_RS0102655 or KEO_RS0118325.
- CDP-1,2-diisoheptadecanoylglycerol (15-methyl-hexadecanoyl, iso-C17) + L-serine -> CMP + proton + Phosphatidylserine (15-methyl-hexadecanoyl, iso-C17) in the cytosol. isoheptadecanoyl-CDPdiacylglycerol-serine O-phosphatidyltransferase (EC 2.7.8.8), encoded by KEO_RS0111150.
- proton + Phosphatidylserine (15-methyl-hexadecanoyl, iso-C17) -> Carbon dioxide + Phosphatidylethanolamine (15-methyl-hexadecanoyl, iso-C17) in the cytosol. isoheptadecanoyl-phosphatidylserine decarboxylase (EC 4.1.1.65), encoded by KEO_RS0110695.
- Glycerol 3-phosphate + Nicotinamide adenine dinucleotide <-> Dihydroxyacetone phosphate + proton + Nicotinamide adenine dinucleotide - reduced in the cytosol. Glycerol-3-Phosphate Dehydrogenase (NAD) (EC 1.1.1.94), encoded by KEO_RS0100350.
- Dihydroxyacetone phosphate + Water -> glycerone + hydrogenphosphate in the cytosol. Alkaline Phosphatase (EC 3.1.3.1), encoded by KEO_RS0102480.
- Glycerol 3-phosphate + Nicotinamide adenine dinucleotide phosphate -> Dihydroxyacetone phosphate + proton + Nicotinamide adenine dinucleotide phosphate - reduced in the cytosol. glycerol-3-phosphate dehydrogenase (NADP) (EC 1.1.1.94), encoded by KEO_RS0100350.
- Glycerol 3-phosphate + Ubiquinone-8 -> Dihydroxyacetone phosphate + Ubiquinol-8 in the cytosol. glycerol-3-phosphate dehydrogenase (ubiquinone-8) (EC 1.1.99.5), encoded by KEO_RS0105430 or (KEO_RS0122195 and KEO_RS0122190).
- Glycerol 3-phosphate + Menaquinone 8 -> Dihydroxyacetone phosphate + Menaquinol 8 in the cytosol. glycerol-3-phosphate dehydrogenase (menaquinone-8) (EC 1.1.99.5), encoded by KEO_RS0105430 or (KEO_RS0122195 and KEO_RS0122190).
- 2-Demethylmenaquinone 8 + Glycerol 3-phosphate -> 2-Demethylmenaquinol 8 + Dihydroxyacetone phosphate in the cytosol. glycerol-3-phosphate dehydrogenase (demethylmenaquinone-8) (EC 1.1.99.5), encoded by KEO_RS0105430 or (KEO_RS0122195 and KEO_RS0122190).
- Flavin adenine dinucleotide oxidized + Glycerol 3-phosphate -> Dihydroxyacetone phosphate + Flavin adenine dinucleotide reduced in the cytosol. glycerol 3 phosphate dehydrogenase FAD irreversible, encoded by KEO_RS0122195 or KEO_RS0105430 or KEO_RS0122190.
- CDP-1,2-ditetradecanoylglycerol + L-serine -> CMP + proton + phosphatidylserine (ditetradecanoyl, n-C14:0) in the cytosol. Phosphatidylserine syntase (n-C14:0) (EC 2.7.8.8), encoded by KEO_RS0111150.
- proton + phosphatidylserine (ditetradecanoyl, n-C14:0) -> Carbon dioxide + phosphatidylethanolamine (ditetradecanoyl, n-C14:0) in the cytosol. Phosphatidylserine decarboxylase (n-C14:0) (EC 4.1.1.65), encoded by KEO_RS0110695.
- ATP + Coenzyme A + Pimelate -> AMP + Pimeloyl-CoA + Diphosphate in the cytosol. 6-carboxyhexanoate-CoA ligase (EC 6.2.1.14), no gene assigned.
- 1,2-Diacyl-sn-glycerol (didodecanoyl, n-C12:0) + ATP -> ADP + proton + 1,2-didodecanoyl-sn-glycerol 3-phosphate in the cytosol. diacylglycerol kinase (n-C12:0) (EC 2.7.1.107), encoded by KEO_RS0104865.
- 1,2-Diacyl-sn-glycerol (ditetradecanoyl, n-C14:0) + ATP -> ADP + proton + 1,2-ditetradecanoyl-sn-glycerol 3-phosphate in the cytosol. diacylglycerol kinase (n-C14:0) (EC 2.7.1.107), encoded by KEO_RS0104865.
- 1,2-Diacyl-sn-glycerol (ditetradec-7-enoyl, n-C14:1) + ATP -> ADP + proton + 1,2-ditetradec-7-enoyl-sn-glycerol 3-phosphate in the cytosol. diacylglycerol kinase (n-C14:1) (EC 2.7.1.107), encoded by KEO_RS0104865.
- 1,2-Diacyl-sn-glycerol (dihexadecanoyl, n-C16:0) + ATP -> ADP + proton + 1,2-dihexadecanoyl-sn-glycerol 3-phosphate in the cytosol. diacylglycerol kinase (n-C16:0) (EC 2.7.1.107), encoded by KEO_RS0104865.
- 1,2-Diacyl-sn-glycerol (dihexadec-9-enoyl, n-C16:1) + ATP -> ADP + proton + 1,2-dihexadec-9-enoyl-sn-glycerol 3-phosphate in the cytosol. diacylglycerol kinase (n-C16:1) (EC 2.7.1.107), encoded by KEO_RS0104865.
- 1,2-Diacyl-sn-glycerol (dioctadecanoyl, n-C18:0) + ATP -> ADP + proton + 1,2-dioctadecanoyl-sn-glycerol 3-phosphate in the cytosol. diacylglycerol kinase (n-C18:0) (EC 2.7.1.107), encoded by KEO_RS0104865.
- 1,2-Diacyl-sn-glycerol (dioctadec-11-enoyl, n-C18:1) + ATP -> ADP + proton + 1,2-dioctadec-11-enoyl-sn-glycerol 3-phosphate in the cytosol. diacylglycerol kinase (n-C18:1) (EC 2.7.1.107), encoded by KEO_RS0104865.
- sn-Glycero-3-phosphocholine + Water -> Choline + Glycerol 3-phosphate + proton in the cytosol. Glycerophosphodiester Phosphodiesterase (Glycerophosphocholine) (EC 3.1.4.2, 3.1.4.46), encoded by KEO_RS0105555 or KEO_RS0122180.
- 1,2-Dianteisoheptadecanoyl-sn-glycerol + ATP -> ADP + proton + 1,2-dianteisoheptadecanoyl-sn-glycerol 3-phosphate (14-methyl-hexadecanoyl, anteiso-C17) in the cytosol. anteisoheptadecanoyl-Diacylglycerol kinase (EC 2.7.1.107), encoded by KEO_RS0104865.
- 1,2-Dianteisopentadecanoyl-sn-glycerol + ATP -> ADP + proton + 1,2-dianteisopentadecanoyl-sn-glycerol 3-phosphate (12-methyl-tetradecanoyl, anteiso-C15) in the cytosol. anteisopentadecanoyl-Diacylglycerol kinase (EC 2.7.1.107), encoded by KEO_RS0104865.
- 1,2-Diisoheptadecanoyl-sn-glycerol + ATP -> ADP + proton + 1,2-diisoheptadecanoyl-sn-glycerol 3-phosphate (15-methyl-hexadecanoyl, iso-C17) in the cytosol. isoheptadecanoyl-Diacylglycerol kinase (EC 2.7.1.107), encoded by KEO_RS0104865.
- 1,2-Diisohexadecanoyl-sn-glycerol + ATP -> ADP + proton + 1,2-diisohexadecanoyl-sn-glycerol 3-phosphate (14-methyl-pentadecanoyl, iso-C16) in the cytosol. isohexadecanoyl-Diacylglycerol kinase (EC 2.7.1.107), encoded by KEO_RS0104865.
- 1,2-Diisopentadecanoyl-sn-glycerol + ATP -> ADP + proton + 1,2-diisopentadecanoyl-sn-glycerol 3-phosphate (13-methyl-tetradecanoyl, iso-C15) in the cytosol. isopentadecanoyl-Diacylglycerol kinase (EC 2.7.1.107), encoded by KEO_RS0104865.
- 1,2-Diisotetradecanoyl-sn-glycerol + ATP -> ADP + proton + 1,2-diisotetradecanoyl-sn-glycerol 3-phosphate (12-methyl-tridecanoyl, iso-C14) in the cytosol. isotetradecanoyl-Diacylglycerol kinase (EC 2.7.1.107), encoded by KEO_RS0104865.
- 1-Acyl-sn-glycero-3-phosphoethanolamine (n-C12:0) + Water -> laurate + sn-Glycero-3-phosphoethanolamine + proton in the cytosol. Lysophospholipase L1 (2-acylglycerophosphoethanolamine, n-C12:0) (EC 3.1.1.5), encoded by KEO_RS0101450.
- sn-Glycero-3-phosphoethanolamine + Water -> Ethanolamine + Glycerol 3-phosphate + proton in the cytosol. Glycerophosphodiester phosphodiesterase (Glycerophosphoethanolamine) (EC 3.1.4.46), encoded by KEO_RS0105555 or KEO_RS0122180.
- 1-Acyl-sn-glycero-3-phosphoethanolamine (n-C14:0) + Water -> sn-Glycero-3-phosphoethanolamine + proton + tetradecanoate (n-C14:0) in the cytosol. Lysophospholipase L1 (2-acylglycerophosphoethanolamine, n-C14:0) (EC 3.1.1.5), encoded by KEO_RS0101450.
- 1-Acyl-sn-glycero-3-phosphoethanolamine (n-C14:1) + Water -> sn-Glycero-3-phosphoethanolamine + proton + tetradecenoate (n-C14:1) in the cytosol. Lysophospholipase L1 (2-acylglycerophosphoethanolamine, n-C14:1) (EC 3.1.1.5), encoded by KEO_RS0101450.
- 1-Acyl-sn-glycero-3-phosphoethanolamine (n-C16:0) + Water -> sn-Glycero-3-phosphoethanolamine + proton + Hexadecanoate (n-C16:0) in the cytosol. Lysophospholipase L1 (2-acylglycerophosphoethanolamine, n-C16:0) (EC 3.1.1.5), encoded by KEO_RS0101450.
- 1-Acyl-sn-glycero-3-phosphoethanolamine (n-C16:1) + Water -> sn-Glycero-3-phosphoethanolamine + proton + Hexadecenoate (n-C16:1) in the cytosol. Lysophospholipase L1 (2-acylglycerophosphoethanolamine, n-C16:1) (EC 3.1.1.5), encoded by KEO_RS0101450.
- 1-Acyl-sn-glycero-3-phosphoethanolamine (n-C18:0) + Water -> sn-Glycero-3-phosphoethanolamine + proton + octadecanoate (n-C18:0) in the cytosol. Lysophospholipase L1 (2-acylglycerophosphoethanolamine, n-C18:0) (EC 3.1.1.5), encoded by KEO_RS0101450.
- 1-Acyl-sn-glycero-3-phosphoethanolamine (n-C18:1) + Water -> sn-Glycero-3-phosphoethanolamine + proton + octadecenoate (n-C18:1) in the cytosol. Lysophospholipase L1 (2-acylglycerophosphoethanolamine, n-C18:1) (EC 3.1.1.5), encoded by KEO_RS0101450.
- 1-Acyl-sn-glycero-3-phosphoglycerol (n-C12:0) + Water -> laurate + Glycerophosphoglycerol + proton in the cytosol. Lysophospholipase L1 (2-acylglycerophosphoglycerol, n-C12:0) (EC 3.1.1.5), encoded by KEO_RS0101450.
- Glycerophosphoglycerol + Water -> Glycerol 3-phosphate + Glycerol + proton in the cytosol. Glycerophosphodiester phosphodiesterase (Glycerophosphoglycerol) (EC 3.1.4.46), encoded by KEO_RS0105555 or KEO_RS0122180.
- 1-Acyl-sn-glycero-3-phosphoglycerol (n-C14:0) + Water -> Glycerophosphoglycerol + proton + tetradecanoate (n-C14:0) in the cytosol. Lysophospholipase L1 (2-acylglycerophosphoglycerol, n-C14:0) (EC 3.1.1.5), encoded by KEO_RS0101450.
- 1-Acyl-sn-glycero-3-phosphoglycerol (n-C14:1) + Water -> Glycerophosphoglycerol + proton + tetradecenoate (n-C14:1) in the cytosol. Lysophospholipase L1 (2-acylglycerophosphoglycerol, n-C14:1) (EC 3.1.1.5), encoded by KEO_RS0101450.
- 1-Acyl-sn-glycero-3-phosphoglycerol (n-C16:0) + Water -> Glycerophosphoglycerol + proton + Hexadecanoate (n-C16:0) in the cytosol. Lysophospholipase L1 (2-acylglycerophosphoglycerol, n-C16:0) (EC 3.1.1.5), encoded by KEO_RS0101450.
- 1-Acyl-sn-glycero-3-phosphoglycerol (n-C16:1) + Water -> Glycerophosphoglycerol + proton + Hexadecenoate (n-C16:1) in the cytosol. Lysophospholipase L1 (2-acylglycerophosphoglycerol, n-C16:1) (EC 3.1.1.5), encoded by KEO_RS0101450.
- 1-Acyl-sn-glycero-3-phosphoglycerol (n-C18:0) + Water -> Glycerophosphoglycerol + proton + octadecanoate (n-C18:0) in the cytosol. Lysophospholipase L1 (2-acylglycerophosphoglycerol, n-C18:0) (EC 3.1.1.5), encoded by KEO_RS0101450.
- 1-Acyl-sn-glycero-3-phosphoglycerol (n-C18:1) + Water -> Glycerophosphoglycerol + proton + octadecenoate (n-C18:1) in the cytosol. Lysophospholipase L1 (2-acylglycerophosphoglycerol, n-C18:1) (EC 3.1.1.5), encoded by KEO_RS0101450.
- 2-dodecanoyl-sn-glycerol 3-phosphate + Water -> laurate + Glycerol 3-phosphate + 2 proton in the cytosol. Lysophospholipase L2 (2-acylglycerophosphotidate, n-C12:0) (EC 3.1.1.5), encoded by KEO_RS0101450.
- 2-tetradecanoyl-sn-glycerol 3-phosphate + Water -> Glycerol 3-phosphate + 2 proton + tetradecanoate (n-C14:0) in the cytosol. Lysophospholipase L2 (2-acylglycerophosphotidate, n-C14:0) (EC 3.1.1.5), encoded by KEO_RS0101450.
- 2-tetradec-7-enoyl-sn-glycerol 3-phosphate + Water -> Glycerol 3-phosphate + 2 proton + tetradecenoate (n-C14:1) in the cytosol. Lysophospholipase L2 (2-acylglycerophosphotidate, n-C14:1) (EC 3.1.1.5), encoded by KEO_RS0101450.
- 2-hexadecanoyl-sn-glycerol 3-phosphate + Water -> Glycerol 3-phosphate + 2 proton + Hexadecanoate (n-C16:0) in the cytosol. Lysophospholipase L2 (2-acylglycerophosphotidate, n-C16:0) (EC 3.1.1.5), encoded by KEO_RS0101450.
- 2-hexadec-9-enoyl-sn-glycerol 3-phosphate + Water -> Glycerol 3-phosphate + 2 proton + Hexadecenoate (n-C16:1) in the cytosol. Lysophospholipase L2 (2-acylglycerophosphotidate, n-C16:1) (EC 3.1.1.5), encoded by KEO_RS0101450.
- 2-octadecanoyl-sn-glycerol 3-phosphate + Water -> Glycerol 3-phosphate + 2 proton + octadecanoate (n-C18:0) in the cytosol. Lysophospholipase L2 (2-acylglycerophosphotidate, n-C18:0) (EC 3.1.1.5), encoded by KEO_RS0101450.
- 2-octadec-11-enoyl-sn-glycerol 3-phosphate + Water -> Glycerol 3-phosphate + 2 proton + octadecenoate (n-C18:1) in the cytosol. Lysophospholipase L2 (2-acylglycerophosphotidate, n-C18:1) (EC 3.1.1.5), encoded by KEO_RS0101450.
- 2-Acyl-sn-glycero-3-phosphoethanolamine (n-C12:0) + Water -> laurate + sn-Glycero-3-phosphoethanolamine + proton in the cytosol. Lysophospholipase L2 (2-acylglycerophosphoethanolamine, n-C12:0) (EC 3.1.1.5), encoded by KEO_RS0101450.
- 2-Acyl-sn-glycero-3-phosphoethanolamine (n-C14:0) + Water -> sn-Glycero-3-phosphoethanolamine + proton + tetradecanoate (n-C14:0) in the cytosol. Lysophospholipase L2 (2-acylglycerophosphoethanolamine, n-C14:0) (EC 3.1.1.5), encoded by KEO_RS0101450.
- 2-Acyl-sn-glycero-3-phosphoethanolamine (n-C14:1) + Water -> sn-Glycero-3-phosphoethanolamine + proton + tetradecenoate (n-C14:1) in the cytosol. Lysophospholipase L2 (2-acylglycerophosphoethanolamine, n-C14:1) (EC 3.1.1.5), encoded by KEO_RS0101450.
- 2-Acyl-sn-glycero-3-phosphoethanolamine (n-C16:0) + Water -> sn-Glycero-3-phosphoethanolamine + proton + Hexadecanoate (n-C16:0) in the cytosol. Lysophospholipase L2 (2-acylglycerophosphoethanolamine, n-C16:0) (EC 3.1.1.5), encoded by KEO_RS0101450.
- 2-Acyl-sn-glycero-3-phosphoethanolamine (n-C16:1) + Water -> sn-Glycero-3-phosphoethanolamine + proton + Hexadecenoate (n-C16:1) in the cytosol. Lysophospholipase L2 (2-acylglycerophosphoethanolamine, n-C16:1) (EC 3.1.1.5), encoded by KEO_RS0101450.
- 2-Acyl-sn-glycero-3-phosphoethanolamine (n-C18:0) + Water -> sn-Glycero-3-phosphoethanolamine + proton + octadecanoate (n-C18:0) in the cytosol. Lysophospholipase L2 (2-acylglycerophosphoethanolamine, n-C18:0) (EC 3.1.1.5), encoded by KEO_RS0101450.
- 2-Acyl-sn-glycero-3-phosphoethanolamine (n-C18:1) + Water -> sn-Glycero-3-phosphoethanolamine + proton + octadecenoate (n-C18:1) in the cytosol. Lysophospholipase L2 (2-acylglycerophosphoethanolamine, n-C18:1) (EC 3.1.1.5), encoded by KEO_RS0101450.
- 2-Acyl-sn-glycero-3-phosphoglycerol (n-C12:0) + Water -> laurate + Glycerophosphoglycerol + proton in the cytosol. Lysophospholipase L2 (2-acylglycerophosphoglycerol, n-C12:0) (EC 3.1.1.5), encoded by KEO_RS0101450.
- 2-Acyl-sn-glycero-3-phosphoglycerol (n-C14:0) + Water -> Glycerophosphoglycerol + proton + tetradecanoate (n-C14:0) in the cytosol. Lysophospholipase L2 (2-acylglycerophosphoglycerol, n-C14:0) (EC 3.1.1.5), encoded by KEO_RS0101450.
- 2-Acyl-sn-glycero-3-phosphoglycerol (n-C14:1) + Water -> Glycerophosphoglycerol + proton + tetradecenoate (n-C14:1) in the cytosol. Lysophospholipase L2 (2-acylglycerophosphoglycerol, n-C14:1) (EC 3.1.1.5), encoded by KEO_RS0101450.
- 2-Acyl-sn-glycero-3-phosphoglycerol (n-C16:0) + Water -> Glycerophosphoglycerol + proton + Hexadecanoate (n-C16:0) in the cytosol. Lysophospholipase L2 (2-acylglycerophosphoglycerol, n-C16:0) (EC 3.1.1.5), encoded by KEO_RS0101450.
- 2-Acyl-sn-glycero-3-phosphoglycerol (n-C16:1) + Water -> Glycerophosphoglycerol + proton + Hexadecenoate (n-C16:1) in the cytosol. Lysophospholipase L2 (2-acylglycerophosphoglycerol, n-C16:1) (EC 3.1.1.5), encoded by KEO_RS0101450.
- 2-Acyl-sn-glycero-3-phosphoglycerol (n-C18:0) + Water -> Glycerophosphoglycerol + proton + octadecanoate (n-C18:0) in the cytosol. Lysophospholipase L2 (2-acylglycerophosphoglycerol, n-C18:0) (EC 3.1.1.5), encoded by KEO_RS0101450.
- 2-Acyl-sn-glycero-3-phosphoglycerol (n-C18:1) + Water -> Glycerophosphoglycerol + proton + octadecenoate (n-C18:1) in the cytosol. Lysophospholipase L2 (2-acylglycerophosphoglycerol, n-C18:1) (EC 3.1.1.5), encoded by KEO_RS0101450.